One subsystem of output_orthofinder_from_ec042 (PaulineGHG/aucomana), a genome-scale metabolic model of an organism or community that the file does not name: 4 reactions and 4 genes.

1. glucose 6-phosphate 1-dehydrogenase
   D-glucopyranose 6-phosphate + NADP+ → 6-phospho D-glucono-1,5-lactone + NADPH + H+  (cytosol)
   Genes: SF1862

2. isocitrate dehydrogenase [NADP]
   D-threo-isocitrate + NADP+ ⇌ 2-oxoglutarate + CO2 + NADPH  (cytosol)
   Genes: SF1155

3. probable inorganic polyphosphate/ATP NAD kinase
   NAD+ + ATP → H+ + NADP+ + ADP  (cytosol)
   Genes: SF2674

4. aldehyde dehydrogenase B
   acetaldehyde + NADP+ + H2O → acetate + NADPH + 2 H+  (cytosol)
   Genes: SF3626

Subsystem: NAD/NADP-NADH/NADPH cytosolic interconversion (yeast)